Methane metabolism in an organism or community that the file does not name
Subsystem of 13568_2018_635_MOESM2_ESM (zoey-rw/soil_microbe_GEMs), a genome-scale metabolic model of an organism or community that the file does not name. It holds 8 reactions and 7 genes.
The model file names no subsystems; reactions are grouped by the subsystem or pathway that their identifiers have in BiGG, VMH, KEGG or MetaCyc, so a group may be only a fragment of its pathway.

1. D-Fructose-1,6-bisphosphate 1-phosphohydrolase (R00762), EC 3.1.3.11
   H2O + D-fructose-1,6-bisphosphate → Phosphate + D-fructose-6-phosphate  (cytoplasm)
   Genes: Nmar_1035

2. D-fructose-1,6-bisphosphate D-glyceraldehyde-3-phosphate-lyase (glycerone-phosphate-forming) (R01068), EC 4.1.2.13
   D-fructose-1,6-bisphosphate ⇌ Glycerone-phosphate + Glyceraldehyde3-phosphate  (cytoplasm)
   Genes: Nmar_0553 or Nmar_1035

3. 5-Methyl-5,6,7,8-tetrahydromethanopterin:2-mercaptoethanesulfonate 2-methyltransferas (R04347), EC 2.1.1.86
   5-Methyl-H4MPT + CoM → H4MPT + Methyl CoM  (cytoplasm)
   Genes: Nmar_1747

4. 5,10-methylenetetrahydromethanopterin:glycine hydroxymethyltransferase (R09099), EC 2.1.2.1
   L-Serine + H4MPT ⇌ H2O + Glycine + 5,10-Methylenetetrahydromethanopterin  (cytoplasm)
   Genes: Nmar_1793

5. methane,quinol:oxygen oxidoreductase (R09518), EC 1.14.18.3
   O2 + Methane + Quinol → H2O + Methanol + Chinone  (cytoplasm)
   Genes: Nmar_1502

6. Methane,NADH:oxygen oxidoreductase (hydroxylating) (R01142), EC 1.14.13.25
   O2 + H+ + NADH + Methane → NAD + H2O + Methanol  (cytoplasm)

7. GTP:2-phospho-L-lactate guanylyltransferase (R09397), EC 2.7.7.68
   GTP + 2-phospho-L-lactate → PPi + lactyl-(2)-diphospho-(5')-guanosine  (cytoplasm)
   Genes: Nmar_0625

8. (2S)-lactyl-2-diphospho-5'-guanosine:7,8-didemethyl-8-hydroxy-5-deazariboflavin lactylphosphotransferase (R09398), EC 2.7.8.28
   7,8-didemethyl-8-hydroxy-5-deazariboflavin + lactyl-(2)-diphospho-(5')-guanosine → GMP + coenzyme ferredoxin 420-0  (cytoplasm)
   Genes: Nmar_0626